ec042 (PaulineGHG/aucomana): L-ascorbate degradation II (bacterial, aerobic)
Organism: an organism or community that the file does not name
7 reactions and 7 genes.

1. putative L-ribulose-5-phosphate 3-epimerase
   L-xylulose 5-phosphate => L-ribulose 5-phosphate  (cytosol)
   Genes: EC042_3888

2. L-ribulose-5-phosphate 4-epimerase (L-ascorbate utilization protein F)
   L-ribulose 5-phosphate <=> D-xylulose 5-phosphate  (cytosol)
   Genes: (EC042_3889) or (EC042_4680) or (EC042_0064)

3. L-Ascorbate:hydrogen-peroxide oxidoreductase
   2 L-ascorbate + hydrogen peroxide => dehydroascorbate + 2 H2O + L-ascorbate  (cytosol)

4. L-Dehydroascorbate lactonohydrolase
   dehydroascorbate + H2O => 2,3-didehydro-L-gulonate  (cytosol)

5. 2,3-diketo-l-gulonate reductase
   H+ + 2,3-didehydro-L-gulonate + NADH => 3-dehydro-L-gulonate + NAD+  (cytosol)
   Genes: EC042_3881

6. L-xylulose/3-keto-L-gulonate kinase
   3-dehydro-L-gulonate + ATP => H+ + 3-dehydro-L-gulonate 6-phosphate + ADP  (cytosol)
   Genes: EC042_3886

7. 3-keto-L-gulonate-6-phosphate decarboxylase
   H+ + 3-dehydro-L-gulonate 6-phosphate => L-xylulose 5-phosphate + CO2  (cytosol)
   Genes: EC042_3887